# Cardiolipin Biosynthesis CL(8:0/12:0/i-13:0/21:0) (SMP0227349)

Organism: Homo sapiens
Category: Metabolite Pathway / Metabolic

## Reactions among these elements
1. Dihydroxyacetone phosphate + NADH => Glycerol 3-phosphate + NAD; catalysed by Glycerol-3-phosphate dehydrogenase [NAD(+)], cytoplasmic (GPD1)
2. Octanoyl-CoA + Glycerol 3-phosphate => Coenzyme A + LysoPA(8:0/0:0); catalysed by Glycerol-3-phosphate acyltransferase (GPAM)
3. LysoPA(8:0/0:0) + Lauroyl-CoA => Coenzyme A + PA(8:0/12:0); catalysed by 1-Acyl-sn-glycerol-3-phosphate acyltransferase epsilon

## Proteins
Glycerol-3-phosphate dehydrogenase [NAD(+)], cytoplasmic (GPD1, P21695); 1-Acyl-sn-glycerol-3-phosphate acyltransferase epsilon (AGPAT5, Q9NUQ2); Phosphatidate cytidylyltransferase 2 (CDS2, O95674); CDP-diacylglycerol--glycerol-3-phosphate 3-phosphatidyltransferase, mitochondrial (PGS1, Q32NB8); Phosphatidylglycerophosphatase and protein-tyrosine phosphatase 1 (PTPMT1, Q8WUK0); Cardiolipin synthase (CRLS1, Q9UJA2); Glycerol-3-phosphate acyltransferase

## Genes in the diagram
GPAM

## Metabolites
Coenzyme A; Cytidine monophosphate; Cytidine triphosphate; Dihydroxyacetone phosphate; Glycerol 3-phosphate; Hydrogen Ion; Lauroyl-CoA; LysoPA(8:0/0:0); NAD; NADH; Octanoyl-CoA; PA(8:0/12:0); PG(16:0/16:0); Phosphate; Pyrophosphate; Water

## Description
Cardiolipin (CL) is an important component of the inner mitochondrial membrane where it constitutes about 20% of the total lipid composition. It is essential for the optimal function of numerous enzymes that are involved in mitochondrial energy metabolism (Wikipedia). Cardiolipin biosynthesis occurs mainly in the mitochondria, but there also exists an alternative synthesis route for CDP-diacylglycerol that takes place in the endoplasmic reticulum. This second route may supplement this pathway. All membrane-localized enzymes are coloured dark green in the image. First, dihydroxyacetone phosphate (or glycerone phosphate) from glycolysis is used by the cytosolic enzyme glycerol-3-phosphate dehydrogenase [NAD(+)] to synthesize sn-glycerol 3-phosphate. Second, the mitochondrial outer membrane enzyme glycerol-3-phosphate acyltransferase esterifies an acyl-group to the sn-1 position of sn-glycerol 3-phosphate to form 1-acyl-sn-glycerol 3-phosphate (lysophosphatidic acid or LPA). Third, the enzyme 1-acyl-sn-glycerol-3-phosphate acyltransferase converts LPA into phosphatidic acid (PA or 1,2-diacyl-sn-glycerol 3-phosphate) by esterifying an acyl-group to the sn-2 position of the glycerol backbone. PA is then transferred to the inner mitochondrial membrane to continue cardiolipin synthesis. Fourth, magnesium-dependent phosphatidate cytidylyltransferase catalyzes the conversion of PA into CDP-diacylglycerol. Fifth, CDP-diacylglycerol--glycerol-3-phosphate 3-phosphatidyltransferase synthesizes phosphatidylglycerophosphate (PGP). Sixth, phosphatidylglycerophosphatase and protein-tyrosine phosphatase dephosphorylates PGP to form phosphatidylglycerol (PG). Last, cardiolipin synthase catalyzes the synthesis of cardiolipin by transferring a phosphatidyl group from a second CDP-diacylglycerol to PG. It requires a divalent metal cation cofactor.

## References
PMID 16678169, PMID 21173190, PMID 22409430, PMID 18238778, PMID 24549054, PMID 7772607, PMID 14702039, PMID 17974005